Valine, leucine, and isoleucine metabolism in Streptococcus mutans 15JP3
Subsystem of AGORA2 Streptococcus mutans 15JP3, a genome-scale metabolic model of Streptococcus mutans 15JP3, version 2.01. It holds 27 reactions and 21 genes.

reaction | equation | compartment | EC | gene rule | PMID
acyl-CoA dehydrogenase (Isobutiryl-CoA) | 2 isobutyryl-CoA(4-) + O2 => 2 2-Methylprop-2-enoyl-CoA + 2 H2O | cytosol | 1.3.8.1 | SMU20_RS06730 | -
dihydroxy-acid dehydratase (2,3-dihydroxy-3-methylbutanoate) | (R)-2,3-Dihydroxy-3-methylbutanoate => 3-methyl-2-oxobutanoate + H2O | cytosol | 4.2.1.9 | 857152.3.1220.peg | -
3-methyl-2-oxobutanoate synthase | 3-Carboxy-3-hydroxy-4-methylpentanoate + CoA + H+ <=> 3-methyl-2-oxobutanoate + Acetyl-CoA + H2O | cytosol | 2.3.3.13, 4.1.3.12 | 857152.3.1641.peg | -
Valine Transaminase | 2-Oxoglutarate + L-valine <=> 3-methyl-2-oxobutanoate + L-glutamate | cytosol | 2.6.1.42, 2.6.1.6 | 857152.3.1823_18.peg | -
Isoleucine Transaminase | 2-Oxoglutarate + L-isoleucine <=> 3-methyl-2-oxopentanoate + L-glutamate | cytosol | 2.6.1.42 | 857152.3.1823_18.peg | -
2-oxoisovalerate dehydrogenase (acylating; 3-methyl-2-oxopentanoate) | 3-methyl-2-oxopentanoate + CoA + NAD+ => 2-methylbutanoyl-CoA(4-) + CO2 + NADH | cytosol | 1.2.1.25 | - | -
(S)-2-methylbutanoyl-CoA:oxygen 2,3-oxidoreductase | 2 2-methylbutanoyl-CoA(4-) + O2 => 2 2-methylcrotonoyl-CoA(4-) + 2 H2O | cytosol | 1.3.8.1 | SMU20_RS06730 | -
Leucine Transaminase | 2-Oxoglutarate + L-leucine <=> 4-methyl-2-oxopentanoate + L-glutamate | cytosol | 2.6.1.42, 2.6.1.6, 2.6.1.67 | 857152.3.1823_18.peg | -
2-oxoisovalerate dehydrogenase (acylating; 4-methyl-2-oxopentaoate) | 4-methyl-2-oxopentanoate + CoA + NAD+ <=> CO2 + Isovaleryl-CoA + NADH | cytosol | 1.2.1.25 | - | -
(2R,3S)-3-methylmalate:NAD+ oxidoreductase | D-erythro-3-Methylmalate + NAD+ => 2-Oxobutanoate + CO2 + NADH | cytosol | - | 857152.3.1642.peg | -
(S)-2-Aceto-2-hydroxybutanoate pyruvate-lyase (carboxylating) | 2-Oxobutanoate + Hydroxy ethyl Thiamin diphosphate <=> (S)-2-Aceto-2-hydroxybutanoate + Thiamine diphosphate | cytosol | 2.2.1.6 | 857152.3.1188_7.peg or 857152.3.1189_6.peg | -
(S)-2-Aceto-2-hydroxybutanoate isomerase | (S)-2-Aceto-2-hydroxybutanoate <=> (R)-3-Hydroxy-3-methyl-2-oxopentanoate | cytosol | 1.1.1.86, 5.4.99.3 | (SMU20_RS03515 or ilvC [WP_002262760.1]) or (ilvC [WP_002262760.1] or SMU20_RS03515) | -
(R)-2,3-Dihydroxy-3-methylpentanoate:NADP+ oxidoreductase | (R)-2,3-Dihydroxy-3-methylpentanoate + NADP+ <=> (R)-3-Hydroxy-3-methyl-2-oxopentanoate + H+ + NADPH | cytosol | 1.1.1.86 | (SMU20_RS03515 or ilvC [WP_002262760.1]) or (ilvC [WP_002262760.1] or SMU20_RS03515) | -
ketol-acid reductoisomerase (2-Acetolactate) | (S)-2-Aceto-2-hydroxybutanoate + H+ + NADPH <=> (R)-2,3-Dihydroxy-3-methylpentanoate + NADP+ | cytosol | 1.1.1.86 | 857152.3.1187.peg | -
Dihydroxy-acid dehydratase (2,3-dihydroxy-3-methylpentanoate) | (R)-2,3-Dihydroxy-3-methylpentanoate => 3-methyl-2-oxopentanoate + H2O | cytosol | 4.2.1.9 | 857152.3.1220.peg | -
pyruvatethiamin diphosphate acetaldehydetransferase | H+ + Pyruvate + Thiamine diphosphate => CO2 + Hydroxy ethyl Thiamin diphosphate | cytosol | 2.2.1.6 | ((ilvN [WP_002262761.1] or SMU20_RS03510) and SMU20_RS03505) or SMU20_RS09160 or (SMU20_RS09040 and SMU20_RS09035) or (WP_002267190.1 or I6L88_RS07820 [WP_002262762.1]) | -
2-Acetolactate pyruvate-lyase (carboxylating) | (S)-2-Acetolactate + Thiamine diphosphate <=> Hydroxy ethyl Thiamin diphosphate + Pyruvate | cytosol | 2.2.1.6 | 857152.3.1188_7.peg or 857152.3.1189_6.peg | -
acetolactate synthase | H+ + 2 Pyruvate => (S)-2-Acetolactate + CO2 | cytosol | 2.2.1.6 | WP_002267190.1 or I6L88_RS07820 [WP_002262762.1] | -
(S)-2-Acetolactate isomerase | (S)-2-Acetolactate <=> 2-Oxo-3-hydroxyisovalerate | cytosol | 5.4.99.3, 1.1.1.86 | 857152.3.1187.peg | -
ketol-acid reductoisomerase (2,3-dihydroxy-3-methylbutanoate) | (R)-2,3-Dihydroxy-3-methylbutanoate + NADP+ <=> 2-Oxo-3-hydroxyisovalerate + H+ + NADPH | cytosol | 1.1.1.86 | 857152.3.1187.peg | -
ketol-acid reductoisomerase (2,3-dihydroxy-3-methylbutanoate) | (R)-2,3-Dihydroxy-3-methylbutanoate + NADP+ <=> (S)-2-Acetolactate + H+ + NADPH | cytosol | 1.1.1.86 | 857152.3.1187.peg | -
Lipoamide synthase | S-Acetyldihydrolipoamide + Thiamine diphosphate => Hydroxy ethyl Thiamin diphosphate + lipoamide | cytosol | 1.2.4.1 | SMU20_RS09040 and SMU20_RS09035 | -
3-isopropylmalate dehydrogenase (EC 1.1.1.85) | 3-Carboxy-2-hydroxy-4-methylpentanoate + NAD+ <=> 3-Carboxy-4-methyl-2-oxopentanoate + H+ + NADH | cytosol | 1.1.1.85 | 857152.3.1642.peg | -
2-Oxo-4-methyl-3-carboxypentanoate decarboxylation | 3-Carboxy-4-methyl-2-oxopentanoate + H+ => 4-methyl-2-oxopentanoate + CO2 | cytosol | 1.1.1.85 | - | -
3-isopropylmalate dehydratase | 3-Carboxy-2-hydroxy-4-methylpentanoate <=> 2-Isopropylmaleate + H2O | cytosol | 4.2.1.33 | 857152.3.1643_15.peg or 857152.3.1644_16.peg | -
2-isopropylmalate hydratase | 2-Isopropylmaleate + H2O <=> 3-Carboxy-3-hydroxy-4-methylpentanoate | cytosol | 4.2.1.33 | 857152.3.1643_15.peg or 857152.3.1644_16.peg | -
(2R,3S)-2-methylmalyl-CoA hydro-lyase (2-methylfumaryl-CoA-forming) | L-erythro-3-Methylmalyl-CoA <=> H2O + H+ + Mesaconyl-CoA | cytosol | - | WP_002266868.1 | -

Genes: SMU20_RS03515, ilvC, 857152.3.1641.peg, 857152.3.1188_7.peg, 857152.3.1189_6.peg, WP_002267190.1, I6L88_RS07820, ilvN, SMU20_RS03510, SMU20_RS03505, SMU20_RS09160, SMU20_RS09040, SMU20_RS09035, SMU20_RS06730, 857152.3.1187.peg, 857152.3.1220.peg, 857152.3.1823_18.peg, 857152.3.1642.peg, 857152.3.1643_15.peg, 857152.3.1644_16.peg, WP_002266868.1